A KEGG organism pathway
Organism: Listeria innocua (serotype 6a) (Prokaryotes > Bacteria > Bacilli > Listeria) (part 2 of 2)
Genes are placed on KEGG's reference pathway by orthology. The organism may not use every step.

[Further reactions]
  Acetyl-CoA <=> Malonyl-CoA. ATP + Acetyl-CoA + HCO3- <=> ADP + Orthophosphate + Malonyl-CoA (R00742, EC 6.4.1.2). Catalysed by acetyl-CoA carboxylase, biotin carboxylase subunit: lin1394; acetyl-CoA carboxylase carboxyl transferase subunit alpha: accA; acetyl-CoA carboxylase carboxyl transferase subunit beta: accD; acetyl-CoA carboxylase biotin carboxyl carrier protein: lin1393.
  Acetate <=> Acetyl-CoA. ATP + Acetate + CoA <=> AMP + Diphosphate + Acetyl-CoA (R00235, EC 6.2.1.1). Catalysed by acetyl-CoA synthetase: lin2868.
  cis-beta-D-Glucosyl-2-hydroxycinnamate <=> cis-2-Hydroxycinnamate. cis-beta-D-Glucosyl-2-hydroxycinnamate + H2O <=> cis-2-Hydroxycinnamate + D-Glucose (R04998, EC 3.2.1.21). Catalysed by beta-glucosidase: lin1840; beta-glucosidase: lin0391.
  Malonyl-CoA <=> Dodecanoyl-[acyl-carrier protein]. Malonyl-CoA + Acetyl-CoA <=> Dodecanoyl-[acyl-carrier protein] (R11671). Catalysed by 3-oxoacyl-[acyl-carrier protein] reductase: fabG, lin1431, lin2948; enoyl-[acyl-carrier protein] reductase I: lin0969; [acyl-carrier-protein] S-malonyltransferase: fabD.
  L-Aspartate <=> Oxaloacetate. L-Aspartate + 2-Oxoglutarate <=> Oxaloacetate + L-Glutamate (R00355, EC 2.6.1.1). Catalysed by aspartate aminotransferase: aspB.
  Phosphoenolpyruvate + Glycerone <=> Pyruvate + Glycerone phosphate (R01012, EC 2.7.1.121). Catalysed by phosphoenolpyruvate---glycerone phosphotransferase subunit DhaK: lin0366, lin2843.
  sn-Glycerol 1-phosphate <=> Heptaprenylglyceryl phosphate. sn-Glycerol 1-phosphate + all-trans-Heptaprenyl diphosphate <=> Heptaprenylglyceryl phosphate + Diphosphate (R12699, EC 2.5.1.-). Catalysed by heptaprenylglyceryl phosphate synthase: lin1872.
  Heptaprenylglycerol <=> Diacetylheptaprenylglycerol. Heptaprenylglycerol + 2 Acetyl-CoA <=> Diacetylheptaprenylglycerol + 2 CoA (R12701, EC 2.3.1.-). Catalysed by heptaprenylglycerol acetyltransferase: lin2623.
  Pyruvate <=> Phosphoenolpyruvate. ATP + Pyruvate <=> ADP + Phosphoenolpyruvate (R00200, EC 2.7.1.40). Catalysed by pyruvate kinase: pykA.
  Pyruvate <=> Acetyl-CoA. Pyruvate + CoA + NAD+ <=> Acetyl-CoA + CO2 + NADH + H+ (R00209, EC 1.2.1.104). Catalysed by pyruvate dehydrogenase E1 component subunit alpha: pdhA; pyruvate dehydrogenase E1 component subunit beta: PdhB; dihydrolipoyl dehydrogenase: PdhD, lin1408; pyruvate dehydrogenase E2 component (dihydrolipoyllysine-residue acetyltransferase): pdhC.
  Pyruvate <=> Acetyl-CoA. 2 Reduced ferredoxin + Acetyl-CoA + CO2 + 2 H+ <=> 2 Oxidized ferredoxin + Pyruvate + CoA (R01196, EC 1.2.7.1). Catalysed by pyruvate-ferredoxin/flavodoxin oxidoreductase: nifJ.
  L-Tyrosine <=> 3-(4-Hydroxyphenyl)pyruvate. L-Tyrosine + 2-Oxoglutarate <=> 3-(4-Hydroxyphenyl)pyruvate + L-Glutamate (R00734, EC 2.6.1.1, 2.6.1.9). Catalysed by aspartate aminotransferase: aspB; histidinol-phosphate aminotransferase: hisC.
  Dimethylallyl diphosphate <=> tRNA containing 6-isopentenyladenosine. Dimethylallyl diphosphate + tRNA adenine <=> Diphosphate + tRNA containing 6-isopentenyladenosine (R01122, EC 2.5.1.75). Catalysed by tRNA dimethylallyltransferase: miaA.
  Menaquinone <=> Menaquinol. Menaquinone + H+ + NADH <=> Menaquinol + NAD+ (R02964, EC 1.6.5.2). Catalysed by NAD(P)H dehydrogenase (quinone): lin1903; NAD(P)H dehydrogenase (quinone): lin0459.
  Phylloquinol <=> Phylloquinone. Phylloquinone + NADH + H+ <=> Phylloquinol + NAD+ (R03816, EC 1.6.5.2). Catalysed by NAD(P)H dehydrogenase (quinone): lin1903; NAD(P)H dehydrogenase (quinone): lin0459.
  (S)-2-Acetolactate <=> (R)-Acetoin. (S)-2-Acetolactate <=> (R)-Acetoin + CO2 (R02948, EC 4.1.1.5). Catalysed by acetolactate decarboxylase: lin2099.
  2-Oxoglutarate <=> Succinyl-CoA. 2-Oxoglutarate + CoA + NAD+ <=> Succinyl-CoA + CO2 + NADH + H+ (R08549, EC 1.2.1.105). Catalysed by dihydrolipoyl dehydrogenase: PdhD, lin1408.
  L-Glutamate <=> 2-Oxoglutarate. 2 L-Glutamate + NADP+ <=> L-Glutamine + 2-Oxoglutarate + NADPH + H+ (R00114, EC 1.4.1.13). Catalysed by glutamate synthase (NADPH) large chain: lin1845; glutamate synthase (NADPH) small chain: lin1844.
  L-Glutamate <=> L-Glutamyl 5-phosphate. ATP + L-Glutamate <=> ADP + L-Glutamyl 5-phosphate (R00239, EC 2.7.2.11). Catalysed by glutamate 5-kinase: proB.
  L-Glutamate <=> N-Acetyl-L-glutamate. Acetyl-CoA + L-Glutamate <=> CoA + N-Acetyl-L-glutamate (R00259, EC 2.3.1.1). Catalysed by glutamate N-acetyltransferase / amino-acid N-acetyltransferase: argJ.
  N-Acetyl-L-glutamate <=> N-Acetyl-L-glutamate 5-phosphate. ATP + N-Acetyl-L-glutamate <=> ADP + N-Acetyl-L-glutamate 5-phosphate (R02649, EC 2.7.2.8). Catalysed by acetylglutamate kinase: argB.
  Uroporphyrinogen I <=> Coproporphyrinogen I. Uroporphyrinogen I <=> Coproporphyrinogen I + 4 CO2 (R04972, EC 4.1.1.37). Catalysed by uroporphyrinogen decarboxylase: hemE.
  Coproporphyrinogen III <=> Coproporphyrin III. Coproporphyrinogen III + 3 Oxygen <=> Coproporphyrin III + 3 Hydrogen peroxide (R04178, EC 1.3.3.15). Catalysed by protoporphyrinogen/coproporphyrinogen III oxidase: lin0883.
  Heme <=> Heme O. Heme + H2O + trans,trans-Farnesyl diphosphate <=> Heme O + Diphosphate (R07411, EC 2.5.1.141). Catalysed by heme o synthase: ctaB.
  Heme O <=> Heme A. Heme O + H2O + 2 Acceptor <=> Heme A + 2 Reduced acceptor (R07412, EC 1.17.99.9). Catalysed by heme a synthase: ctaA.
  Heme <=> 5-Oxo-delta-bilirubin. Heme + 5 Reduced acceptor + 4 Oxygen <=> 5-Oxo-delta-bilirubin + Fe2+ + Formaldehyde + 5 Acceptor + 4 H2O (R10468, EC 1.14.99.48). Catalysed by heme oxygenase (staphylobilin-producing): lin0487.
  3-Phospho-D-glycerate <=> 3-Phospho-D-glyceroyl phosphate. ATP + 3-Phospho-D-glycerate <=> ADP + 3-Phospho-D-glyceroyl phosphate (R01512, EC 2.7.2.3). Catalysed by phosphoglycerate kinase: pgk.
  3-Phospho-D-glycerate <=> 3-Phosphonooxypyruvate. 3-Phospho-D-glycerate + NAD+ <=> 3-Phosphonooxypyruvate + NADH + H+ (R01513, EC 1.1.1.95). Catalysed by D-3-phosphoglycerate dehydrogenase / 2-oxoglutarate reductase: lin2956.
  L-Serine <=> Pyruvate. L-Serine <=> Pyruvate + Ammonia (R00220, EC 4.3.1.17, 4.3.1.19). Catalysed by L-serine dehydratase: lin1926, lin1927; threonine dehydratase: ilvA.
  O-Phospho-L-serine <=> 3-Phosphonooxypyruvate. O-Phospho-L-serine + 2-Oxoglutarate <=> 3-Phosphonooxypyruvate + L-Glutamate (R04173, EC 2.6.1.52). Catalysed by phosphoserine aminotransferase: serC.
  L-Cystathionine <=> L-Homocysteine. L-Cystathionine + H2O <=> L-Homocysteine + Ammonia + Pyruvate (R01286, EC 4.4.1.13). Catalysed by cysteine-S-conjugate beta-lyase: lin1787; cysteine-S-conjugate beta-lyase: lin2469.
  L-Homocysteine <=> L-Methionine. 5-Methyltetrahydrofolate + L-Homocysteine <=> Tetrahydrofolate + L-Methionine (R00946, EC 2.1.1.13). Catalysed by methionine synthase / methylenetetrahydrofolate reductase (NADH): lin1786.
  2-(2'-Methylthio)ethylmalic acid <=> 3-(2'-Methylthio)ethylmalic acid (R08620, EC 4.2.1.170). Catalysed by 3-isopropylmalate/(R)-2-methylmalate dehydratase large subunit: leuC.
  2-Oxo-5-methylthiopentanoic acid <=> Homomethionine. 2-Oxo-5-methylthiopentanoic acid + L-Amino acid <=> Homomethionine + 2-Oxo acid (R08622, EC 2.6.1.-). Catalysed by branched-chain amino acid aminotransferase: lin0977.
  L-Homocysteine <=> L-Methionine. 5-Methyltetrahydropteroyltri-L-glutamate + L-Homocysteine <=> Tetrahydropteroyltri-L-glutamate + L-Methionine (R04405, EC 2.1.1.14). Catalysed by 5-methyltetrahydropteroyltriglutamate--homocysteine methyltransferase: lin1789.
  D-Glycerate <=> 2-Phospho-D-glycerate. D-Glycerate + ATP <=> 2-Phospho-D-glycerate + ADP (R08572, EC 2.7.1.165). Catalysed by glycerate 2-kinase: lin2965.
  2-Phospho-D-glycerate <=> Phosphoenolpyruvate. 2-Phospho-D-glycerate <=> Phosphoenolpyruvate + H2O (R00658, EC 4.2.1.11). Catalysed by enolase 1/2/3: eno.
  2-Phospho-D-glycerate <=> 3-Phospho-D-glycerate (R01518, EC 5.4.2.11, 5.4.2.12). Catalysed by 2,3-bisphosphoglycerate-dependent phosphoglycerate mutase: lin2308; 2,3-bisphosphoglycerate-independent phosphoglycerate mutase: pgm.
  Ammonia <=> L-Glutamine. L-Glutamine + H2O <=> L-Glutamate + Ammonia (R00256, EC 3.5.1.2, 6.3.5.5). Catalysed by carbamoyl-phosphate synthase large subunit: pyrAB; carbamoyl-phosphate synthase small subunit: pyrAa; phosphoribosylformylglycinamidine synthase subunit PurQ / glutaminase: purL.
  L-Proline <=> (S)-1-Pyrroline-5-carboxylate. L-Proline + NAD+ <=> (S)-1-Pyrroline-5-carboxylate + NADH + H+ (R01248, EC 1.5.1.2). Catalysed by pyrroline-5-carboxylate reductase: lin0414, lin1424.
  L-Proline <=> (S)-1-Pyrroline-5-carboxylate. L-Proline + NADP+ <=> (S)-1-Pyrroline-5-carboxylate + NADPH + H+ (R01251, EC 1.5.1.2). Catalysed by pyrroline-5-carboxylate reductase: lin0414, lin1424.
  ATP + Glycerol <=> ADP + sn-Glycerol 3-phosphate (R00847, EC 2.7.1.30). Catalysed by glycerol kinase: lin1573.
  Links Glycerol and Glycerone. Glycerol + NAD+ <=> Glycerone + NADH + H+ (R01034, EC 1.1.1.6). Catalysed by glycerol dehydrogenase: lin0362.
  Phosphatidate <=> CDP-diacylglycerol. CTP + Phosphatidate <=> Diphosphate + CDP-diacylglycerol (R01799, EC 2.7.7.41). Catalysed by phosphatidate cytidylyltransferase: cdsA.
  Phosphatidate <=> 1-Acyl-sn-glycerol 3-phosphate. Phosphatidate + CoA <=> 1-Acyl-sn-glycerol 3-phosphate + Acyl-CoA (R02241, EC 2.3.1.51). Catalysed by 1-acyl-sn-glycerol-3-phosphate acyltransferase: lin1688.
  1,2-Diacyl-sn-glycerol <=> Phosphatidate. ATP + 1,2-Diacyl-sn-glycerol <=> ADP + Phosphatidate (R02240, EC 2.7.1.107). Catalysed by diacylglycerol kinase (ATP): lin1865.
  ADP <=> ATP. ATP + NDP <=> ADP + Nucleoside triphosphate (R00331, EC 2.7.4.6). Catalysed by nucleoside-diphosphate kinase: ndk.
  L-Glutamate 5-semialdehyde <=> L-Glutamyl 5-phosphate. L-Glutamate 5-semialdehyde + Orthophosphate + NADP+ <=> L-Glutamyl 5-phosphate + NADPH + H+ (R03313, EC 1.2.1.41). Catalysed by glutamate-5-semialdehyde dehydrogenase: proA.
  N-Acetyl-L-glutamate 5-semialdehyde <=> N-Acetyl-L-glutamate 5-phosphate. N-Acetyl-L-glutamate 5-semialdehyde + Orthophosphate + NADP+ <=> N-Acetyl-L-glutamate 5-phosphate + NADPH + H+ (R03443, EC 1.2.1.38). Catalysed by N-acetyl-gamma-glutamyl-phosphate reductase: argC.
  sn-Glycerol 3-phosphate <=> Glycerone phosphate. sn-Glycerol 3-phosphate + NAD+ <=> Glycerone phosphate + NADH + H+ (R00842, EC 1.1.1.94). Catalysed by glycerol-3-phosphate dehydrogenase (NAD(P)+): gpsA.
  sn-Glycerol 3-phosphate <=> Glycerone phosphate. sn-Glycerol 3-phosphate + NADP+ <=> Glycerone phosphate + NADPH + H+ (R00844, EC 1.1.1.94). Catalysed by glycerol-3-phosphate dehydrogenase (NAD(P)+): gpsA.
  sn-Glycerol 3-phosphate <=> Glycerone phosphate. sn-Glycerol 3-phosphate + FAD <=> Glycerone phosphate + FADH2 (R00848, EC 1.1.5.3). Catalysed by glycerol-3-phosphate dehydrogenase: glpD.
  sn-Glycerol 3-phosphate <=> 1-Acyl-sn-glycerol 3-phosphate. Acyl phosphate + sn-Glycerol 3-phosphate <=> 1-Acyl-sn-glycerol 3-phosphate + Orthophosphate (R12241, EC 2.3.1.275). Catalysed by acyl phosphate:glycerol-3-phosphate acyltransferase: lin1323.
  D-Ribulose 5-phosphate <=> D-Xylulose 5-phosphate (R01529, EC 5.1.3.1). Catalysed by ribulose-phosphate 3-epimerase: lin0499, lin0505, lin1932, lin2808, lin2810.
  2-Polyprenyl-6-methoxy-1,4-benzoquinone <=> 2-Polyprenyl-3-methyl-6-methoxy-1,4-benzoquinone. 2-Polyprenyl-6-methoxy-1,4-benzoquinone + S-Adenosyl-L-methionine <=> 2-Polyprenyl-3-methyl-6-methoxy-1,4-benzoquinone + S-Adenosyl-L-homocysteine (R08774). Catalysed by demethylmenaquinone methyltransferase / 2-methoxy-6-polyprenyl-1,4-benzoquinol methylase: menH.
  D-Fructose 6-phosphate <=> D-Fructose 1,6-bisphosphate. ATP + D-Fructose 6-phosphate <=> ADP + D-Fructose 1,6-bisphosphate (R00756, EC 2.7.1.11). Catalysed by 6-phosphofructokinase 1: lin1606.
  D-Fructose 1,6-bisphosphate <=> Glycerone phosphate + D-Glyceraldehyde 3-phosphate (R01068, EC 4.1.2.13). Catalysed by fructose-bisphosphate aldolase, class II: lin0378, lin2238, lin2239.
  D-Glyceraldehyde 3-phosphate <=> Glycerone phosphate (R01015, EC 5.3.1.1). Catalysed by triosephosphate isomerase (TIM): lin0364, tpi.
  D-Glyceraldehyde 3-phosphate <=> 3-Phospho-D-glyceroyl phosphate. D-Glyceraldehyde 3-phosphate + Orthophosphate + NAD+ <=> 3-Phospho-D-glyceroyl phosphate + NADH + H+ (R01061, EC 1.2.1.12). Catalysed by glyceraldehyde 3-phosphate dehydrogenase (phosphorylating): gap.
  D-Glyceraldehyde 3-phosphate + D-Fructose 6-phosphate <=> D-Erythrose 4-phosphate + D-Xylulose 5-phosphate. D-Fructose 6-phosphate + D-Glyceraldehyde 3-phosphate <=> D-Erythrose 4-phosphate + D-Xylulose 5-phosphate (R01067, EC 2.2.1.1). Catalysed by transketolase: lin0360, lin2809, tkt.
  D-Glyceraldehyde 3-phosphate + Sedoheptulose 7-phosphate <=> D-Xylulose 5-phosphate + D-Ribose 5-phosphate. Sedoheptulose 7-phosphate + D-Glyceraldehyde 3-phosphate <=> D-Ribose 5-phosphate + D-Xylulose 5-phosphate (R01641, EC 2.2.1.1). Catalysed by transketolase: lin0360, lin2809, tkt.
  D-Ribose 5-phosphate <=> 5-Phospho-alpha-D-ribose 1-diphosphate. ATP + D-Ribose 5-phosphate <=> AMP + 5-Phospho-alpha-D-ribose 1-diphosphate (R01049, EC 2.7.6.1). Catalysed by ribose-phosphate pyrophosphokinase: prs.1, prs.2.
  D-Ribose 5-phosphate <=> D-Ribulose 5-phosphate (R01056, EC 5.3.1.6). Catalysed by ribose 5-phosphate isomerase A: lin0974; ribose 5-phosphate isomerase B: lin0363, lin0498, lin2811, lin2821.
  D-Glyceraldehyde 3-phosphate + Sedoheptulose 7-phosphate <=> D-Erythrose 4-phosphate + D-Fructose 6-phosphate. Sedoheptulose 7-phosphate + D-Glyceraldehyde 3-phosphate <=> D-Erythrose 4-phosphate + D-Fructose 6-phosphate (R08575, EC 2.2.1.2). Catalysed by transaldolase: lin0361, lin2886.
  D-Fructose 6-phosphate <=> D-Fructose 1,6-bisphosphate. D-Fructose 1,6-bisphosphate + H2O <=> D-Fructose 6-phosphate + Orthophosphate (R00762, EC 3.1.3.11). Catalysed by fructose-1,6-bisphosphatase III: fbp.
  2-Oxoadipate <=> Glutaryl-CoA. 2-Oxoadipate + CoA + NAD+ <=> Glutaryl-CoA + CO2 + NADH + H+ (R01933, EC 1.2.1.-). Catalysed by dihydrolipoyl dehydrogenase: PdhD, lin1408.
  Indole <=> L-Tryptophan. L-Serine + Indole <=> L-Tryptophan + H2O (R00674, EC 4.2.1.20). Catalysed by tryptophan synthase alpha chain: trpA; tryptophan synthase beta chain: trpB.
  2,3,4,5-Tetrahydrodipicolinate <=> N-Acetyl-L-2-amino-6-oxopimelate. 2,3,4,5-Tetrahydrodipicolinate + Acetyl-CoA + H2O <=> N-Acetyl-L-2-amino-6-oxopimelate + CoA (R04364, EC 2.3.1.89). Catalysed by tetrahydrodipicolinate N-acetyltransferase: lin1010.
  L-Arginine <=> L-Citrulline. L-Arginine + H2O <=> L-Citrulline + Ammonia (R00552, EC 3.5.3.6). Catalysed by arginine deiminase: lin0036.
  Prephenate <=> 3-(4-Hydroxyphenyl)pyruvate. Prephenate + NAD+ <=> 3-(4-Hydroxyphenyl)pyruvate + CO2 + NADH + H+ (R01728, EC 1.3.1.12). Catalysed by prephenate dehydrogenase: tyrA.
  Isocitrate <=> Oxalosuccinate. Isocitrate + NADP+ <=> Oxalosuccinate + NADPH + H+ (R01899, EC 1.1.1.42). Catalysed by isocitrate dehydrogenase: citC.
  Oxalosuccinate <=> 2-Oxoglutarate. Oxalosuccinate <=> 2-Oxoglutarate + CO2 (R00268, EC 1.1.1.42). Catalysed by isocitrate dehydrogenase: citC.
  (S)-Malate <=> Fumarate. (S)-Malate <=> Fumarate + H2O (R01082, EC 4.2.1.2). Catalysed by fumarate hydratase, class II: citG.
  D-Glucose 1-phosphate <=> alpha-D-Glucose 6-phosphate (R00959, EC 5.4.2.2). Catalysed by phosphoglucomutase: lin2618.
  alpha-D-Glucose 6-phosphate <=> beta-D-Glucose 6-phosphate (R02739, EC 5.3.1.9). Catalysed by glucose-6-phosphate isomerase: pgi.
  beta-D-Glucose 6-phosphate <=> D-Glucono-1,5-lactone 6-phosphate. beta-D-Glucose 6-phosphate + NADP+ <=> D-Glucono-1,5-lactone 6-phosphate + NADPH + H+ (R02736, EC 1.1.1.363, 1.1.1.49). Catalysed by glucose-6-phosphate 1-dehydrogenase: lin2085.
  D-Glucono-1,5-lactone 6-phosphate <=> 6-Phospho-D-gluconate. D-Glucono-1,5-lactone 6-phosphate + H2O <=> 6-Phospho-D-gluconate (R02035, EC 3.1.1.31). Catalysed by 6-phosphogluconolactonase: lin0567.
  6-Phospho-D-gluconate <=> D-Ribulose 5-phosphate. 6-Phospho-D-gluconate + NADP+ <=> D-Ribulose 5-phosphate + CO2 + NADPH + H+ (R01528, EC 1.1.1.44). Catalysed by 6-phosphogluconate dehydrogenase: lin1413.
  6-Phospho-D-gluconate <=> D-Ribulose 5-phosphate. 6-Phospho-D-gluconate + NAD+ <=> D-Ribulose 5-phosphate + CO2 + NADH + H+ (R10221, EC 1.1.1.343). Catalysed by 6-phosphogluconate dehydrogenase: lin1413.
  beta-D-Glucose 6-phosphate <=> D-Glucono-1,5-lactone 6-phosphate. beta-D-Glucose 6-phosphate + NAD+ <=> D-Glucono-1,5-lactone 6-phosphate + NADH + H+ (R10907, EC 1.1.1.363). Catalysed by glucose-6-phosphate 1-dehydrogenase: lin2085.
  alpha-D-Glucose 6-phosphate <=> beta-D-Fructose 6-phosphate (R02740, EC 5.3.1.9). Catalysed by glucose-6-phosphate isomerase: pgi.
  alpha-D-Glucose 6-phosphate <=> D-Fructose 6-phosphate (R13199, EC 5.3.1.9). Catalysed by glucose-6-phosphate isomerase: pgi.
  D-Glucose 1-phosphate <=> D-Glucose 6-phosphate (R08639, EC 5.4.2.2). Catalysed by phosphoglucomutase: lin2618.
  D-Glucose 6-phosphate <=> D-Glucose. ATP + D-Glucose <=> ADP + D-Glucose 6-phosphate (R00299, EC 2.7.1.2). Catalysed by glucokinase: lin1376.
  D-Gluconic acid <=> 6-Phospho-D-gluconate. ATP + D-Gluconic acid <=> ADP + 6-Phospho-D-gluconate (R01737, EC 2.7.1.12). Catalysed by gluconokinase: lin2860.
  D-Glucose 6-phosphate <=> D-Fructose 6-phosphate (R00771, EC 5.3.1.9). Catalysed by glucose-6-phosphate isomerase: pgi.
  1D-myo-Inositol 3-phosphate <=> myo-Inositol. 1D-myo-Inositol 3-phosphate + H2O <=> myo-Inositol + Orthophosphate (R01187, EC 3.1.3.25). Catalysed by myo-inositol-1(or 4)-monophosphatase: lin1054.
  Starch <=> Maltose + Dextrin. Starch <=> Dextrin + Maltose (R02112, EC 3.2.1.133). Catalysed by cyclomaltodextrinase / maltogenic alpha-amylase / neopullulanase: lin2231.
  Maltodextrin <=> Maltose. Maltodextrin + H2O <=> Maltose (R11262, EC 3.2.1.133). Catalysed by cyclomaltodextrinase / maltogenic alpha-amylase / neopullulanase: lin2231.
  L-Homoserine <=> O-Succinyl-L-homoserine. Succinyl-CoA + L-Homoserine <=> CoA + O-Succinyl-L-homoserine (R01777, EC 2.3.1.46). Catalysed by homoserine O-acetyltransferase/O-succinyltransferase: lin0603.
  O-Succinyl-L-homoserine <=> Succinate + L-Cystathionine. O-Succinyl-L-homoserine + L-Cysteine <=> L-Cystathionine + Succinate (R03260, EC 2.5.1.48). Catalysed by cystathionine gamma-synthase: lin1788.
  L-Threonine <=> 2-Oxobutanoate. L-Threonine <=> 2-Oxobutanoate + Ammonia (R00996, EC 4.3.1.19). Catalysed by threonine dehydratase: ilvA.
  Penicillin <=> Penicilloic acid. Penicillin + H2O <=> Penicilloic acid (R06363, EC 3.5.2.6). Catalysed by beta-lactamase class A: lin0199.
  Fe-coproporphyrin III <=> Coproporphyrin III. Fe-coproporphyrin III + 2 H+ <=> Coproporphyrin III + Fe2+ (R11329, EC 4.99.1.9). Catalysed by protoporphyrin/coproporphyrin ferrochelatase: hemH.
  Aminofructose 6-phosphate <=> Iminoerythrose 4-phosphate. Aminofructose 6-phosphate + D-Ribose 5-phosphate <=> Iminoerythrose 4-phosphate + Sedoheptulose 7-phosphate (R06590, EC 2.2.1.1). Catalysed by transketolase: lin0360, lin2809, tkt.
  AMP <=> ADP. ATP + AMP <=> 2 ADP (R00127, EC 2.7.4.3). Catalysed by adenylate kinase: adk.
  IMP <=> 1-(5'-Phosphoribosyl)-5-formamido-4-imidazolecarboxamide. IMP + H2O <=> 1-(5'-Phosphoribosyl)-5-formamido-4-imidazolecarboxamide (R01127, EC 3.5.4.10). Catalysed by phosphoribosylaminoimidazolecarboxamide formyltransferase / IMP cyclohydrolase: purH.
  IMP <=> Xanthosine 5'-phosphate. IMP + NAD+ + H2O <=> Xanthosine 5'-phosphate + NADH + H+ (R01130, EC 1.1.1.205). Catalysed by IMP dehydrogenase: guaB, lin0179.
  Xanthosine 5'-phosphate <=> Xanthine. Xanthosine 5'-phosphate + Diphosphate <=> Xanthine + 5-Phospho-alpha-D-ribose 1-diphosphate (R02142, EC 2.4.2.22, 2.4.2.8). Catalysed by xanthine phosphoribosyltransferase: lin1998; bifunctional protein TilS/HprT: lin0251.
  Xanthosine 5'-phosphate <=> Xanthosine. Xanthosine 5'-phosphate + H2O <=> Xanthosine + Orthophosphate (R02719, EC 3.1.3.5). Catalysed by 5'-nucleotidase: lin0177.
  Xanthosine <=> Xanthine. Xanthosine + Orthophosphate <=> Xanthine + alpha-D-Ribose 1-phosphate (R02297, EC 2.4.2.1). Catalysed by purine-nucleoside phosphorylase: pnp; purine-nucleoside phosphorylase: deoD.
  L-Asparagine <=> L-Aspartate. L-Asparagine + H2O <=> L-Aspartate + Ammonia (R00485, EC 3.5.1.1). Catalysed by L-asparaginase: lin2054.
  L-Asparagine <=> L-Aspartate. ATP + L-Aspartate + L-Glutamine + H2O <=> AMP + Diphosphate + L-Asparagine + L-Glutamate (R00578, EC 6.3.5.4). Catalysed by asparagine synthase (glutamine-hydrolysing): ansB.1.
  (S)-Lactate <=> Pyruvate. (S)-Lactate + NAD+ <=> Pyruvate + NADH + H+ (R00703, EC 1.1.1.27). Catalysed by L-lactate dehydrogenase: ldh, lin1569, lin1775.
  Ethanol <=> Acetaldehyde. Ethanol + NAD+ <=> Acetaldehyde + NADH + H+ (R00754, EC 1.1.1.1). Catalysed by acetaldehyde dehydrogenase / alcohol dehydrogenase: lin1675.
  5-Phosphoribosylamine <=> 5-Phospho-alpha-D-ribose 1-diphosphate. 5-Phosphoribosylamine + Diphosphate + L-Glutamate <=> L-Glutamine + 5-Phospho-alpha-D-ribose 1-diphosphate + H2O (R01072, EC 2.4.2.14). Catalysed by amidophosphoribosyltransferase: purF.
  L-Leucine <=> 4-Methyl-2-oxopentanoate. L-Leucine + 2-Oxoglutarate <=> 4-Methyl-2-oxopentanoate + L-Glutamate (R01090, EC 2.6.1.42). Catalysed by branched-chain amino acid aminotransferase: lin0977.
  alpha-D-Glucose <=> beta-D-Glucose (R01602, EC 5.1.3.3). Catalysed by aldose 1-epimerase: lin2619.
  beta-D-Glucose <=> beta-D-Glucose 6-phosphate. ATP + beta-D-Glucose <=> ADP + beta-D-Glucose 6-phosphate (R01600, EC 2.7.1.2). Catalysed by glucokinase: lin1376.
  Apo-[acyl-carrier protein] <=> Acyl-carrier protein. CoA + Apo-[acyl-carrier protein] <=> Adenosine 3',5'-bisphosphate + Acyl-carrier protein (R01625, EC 2.7.8.7). Catalysed by holo-[acyl-carrier protein] synthase: lin0884.
  alpha-D-Glucose <=> alpha-D-Glucose 6-phosphate. ATP + alpha-D-Glucose <=> ADP + alpha-D-Glucose 6-phosphate (R01786, EC 2.7.1.2). Catalysed by glucokinase: lin1376.
  N-Acetylornithine <=> N-Acetyl-L-glutamate 5-semialdehyde. N-Acetylornithine + 2-Oxoglutarate <=> N-Acetyl-L-glutamate 5-semialdehyde + L-Glutamate (R02283, EC 2.6.1.11). Catalysed by acetylornithine/N-succinyldiaminopimelate aminotransferase: argD.
  Prunasin <=> Mandelonitrile. Prunasin + H2O <=> Mandelonitrile + D-Glucose (R02558, EC 3.2.1.21). Catalysed by beta-glucosidase: lin1840; beta-glucosidase: lin0391.
  N6-Acetyl-LL-2,6-diaminoheptanedioate <=> LL-2,6-Diaminoheptanedioate. N6-Acetyl-LL-2,6-diaminoheptanedioate + H2O <=> Acetate + LL-2,6-Diaminoheptanedioate (R02733, EC 3.5.1.47). Catalysed by N-acetyldiaminopimelate deacetylase: lin1011.
  Prunasin <=> Amygdalin. Prunasin + D-Glucose <=> Amygdalin + H2O (R02985, EC 3.2.1.21). Catalysed by beta-glucosidase: lin1840; beta-glucosidase: lin0391.
  Links (S)-2-Methylbutanoyl-CoA and CoA. (S)-2-Methylbutanoyl-CoA + Enzyme N6-(dihydrolipoyl)lysine <=> CoA + [Dihydrolipoyllysine-residue (2-methylpropanoyl)transferase] S-(2-methylbutanoyl)dihydrolipoyllysine (R03174, EC 2.3.1.168). Catalysed by 2-oxoisovalerate dehydrogenase E2 component (dihydrolipoyl transacylase): lin1411.
  5-Phosphoribosylamine <=> 5'-Phosphoribosylglycinamide. ATP + 5-Phosphoribosylamine + Glycine <=> ADP + Orthophosphate + 5'-Phosphoribosylglycinamide (R04144, EC 6.3.4.13). Catalysed by phosphoribosylamine---glycine ligase: purD.
  5'-Phosphoribosylglycinamide <=> 5'-Phosphoribosyl-N-formylglycinamide. 10-Formyltetrahydrofolate + 5'-Phosphoribosylglycinamide <=> Tetrahydrofolate + 5'-Phosphoribosyl-N-formylglycinamide (R04325, EC 2.1.2.2). Catalysed by phosphoribosylglycinamide formyltransferase 1: purN.
  5'-Phosphoribosyl-N-formylglycinamide <=> 2-(Formamido)-N1-(5'-phosphoribosyl)acetamidine. ATP + 5'-Phosphoribosyl-N-formylglycinamide + L-Glutamine + H2O <=> ADP + Orthophosphate + 2-(Formamido)-N1-(5'-phosphoribosyl)acetamidine + L-Glutamate (R04463, EC 6.3.5.3). Catalysed by phosphoribosylformylglycinamidine synthase subunit PurS: lin1883; phosphoribosylformylglycinamidine synthase subunit PurQ / glutaminase: purL; phosphoribosylformylglycinamidine synthase subunit PurL: purQ.
  2-(Formamido)-N1-(5'-phosphoribosyl)acetamidine <=> Aminoimidazole ribotide. ATP + 2-(Formamido)-N1-(5'-phosphoribosyl)acetamidine <=> ADP + Orthophosphate + Aminoimidazole ribotide (R04208, EC 6.3.3.1). Catalysed by phosphoribosylformylglycinamidine cyclo-ligase: purM.
  Aminoimidazole ribotide <=> 5-Carboxyamino-1-(5-phospho-D-ribosyl)imidazole. ATP + Aminoimidazole ribotide + HCO3- <=> ADP + Orthophosphate + 5-Carboxyamino-1-(5-phospho-D-ribosyl)imidazole (R07404, EC 6.3.4.18). Catalysed by 5-(carboxyamino)imidazole ribonucleotide synthase: purK.
  5-Carboxyamino-1-(5-phospho-D-ribosyl)imidazole <=> 1-(5-Phospho-D-ribosyl)-5-amino-4-imidazolecarboxylate (R07405, EC 5.4.99.18). Catalysed by 5-(carboxyamino)imidazole ribonucleotide mutase: purE.
  1-(5-Phospho-D-ribosyl)-5-amino-4-imidazolecarboxylate <=> 1-(5'-Phosphoribosyl)-5-amino-4-(N-succinocarboxamide)-imidazole. ATP + 1-(5-Phospho-D-ribosyl)-5-amino-4-imidazolecarboxylate + L-Aspartate <=> ADP + Orthophosphate + 1-(5'-Phosphoribosyl)-5-amino-4-(N-succinocarboxamide)-imidazole (R04591, EC 6.3.2.6). Catalysed by phosphoribosylaminoimidazole-succinocarboxamide synthase: purC.
  1-(5'-Phosphoribosyl)-5-amino-4-(N-succinocarboxamide)-imidazole <=> 1-(5'-Phosphoribosyl)-5-amino-4-imidazolecarboxamide. 1-(5'-Phosphoribosyl)-5-amino-4-(N-succinocarboxamide)-imidazole <=> Fumarate + 1-(5'-Phosphoribosyl)-5-amino-4-imidazolecarboxamide (R04559, EC 4.3.2.2). Catalysed by adenylosuccinate lyase: purB.
  1-(5'-Phosphoribosyl)-5-amino-4-imidazolecarboxamide <=> 1-(5'-Phosphoribosyl)-5-formamido-4-imidazolecarboxamide. 10-Formyltetrahydrofolate + 1-(5'-Phosphoribosyl)-5-amino-4-imidazolecarboxamide <=> Tetrahydrofolate + 1-(5'-Phosphoribosyl)-5-formamido-4-imidazolecarboxamide (R04560, EC 2.1.2.3). Catalysed by phosphoribosylaminoimidazolecarboxamide formyltransferase / IMP cyclohydrolase: purH.
  N6-Acetyl-LL-2,6-diaminoheptanedioate <=> N-Acetyl-L-2-amino-6-oxopimelate. N6-Acetyl-LL-2,6-diaminoheptanedioate + 2-Oxoglutarate <=> N-Acetyl-L-2-amino-6-oxopimelate + L-Glutamate (R04467, EC 2.6.1.-). Catalysed by aminotransferase: lin1005.
  2-Octaprenyl-6-methoxy-1,4-benzoquinone <=> 2-Octaprenyl-3-methyl-6-methoxy-1,4-benzoquinone. 2-Octaprenyl-6-methoxy-1,4-benzoquinone + S-Adenosyl-L-methionine <=> 2-Octaprenyl-3-methyl-6-methoxy-1,4-benzoquinone + S-Adenosyl-L-homocysteine (R04990). Catalysed by demethylmenaquinone methyltransferase / 2-methoxy-6-polyprenyl-1,4-benzoquinol methylase: menH.
  Links Sinigrin and Sinigrin-6-phosphate. Sinigrin + Protein N(pi)-phospho-L-histidine <=> Sinigrin-6-phosphate + Protein histidine (R13791, EC 2.7.1.-). Catalysed by beta-glucoside PTS system EIICBA component: lin0026.
  UDP-glucose <=> D-Glucose 1-phosphate. UTP + D-Glucose 1-phosphate <=> Diphosphate + UDP-glucose (R00289, EC 2.7.7.9). Catalysed by UTP--glucose-1-phosphate uridylyltransferase: lin1070.
  D-Fructose <=> D-Fructose 6-phosphate. ATP + D-Fructose <=> ADP + D-Fructose 6-phosphate (R00760, EC 2.7.1.4). Catalysed by fructokinase: lin0809.
  Sucrose <=> D-Fructose. Sucrose + H2O <=> D-Fructose + D-Glucose (R00801, EC 3.2.1.20). Catalysed by alpha-glucosidase: lin0222.
  (S)-3-Methyl-2-oxopentanoic acid + Enzyme N6-(lipoyl)lysine <=> [Dihydrolipoyllysine-residue (2-methylpropanoyl)transferase] S-(2-methylbutanoyl)dihydrolipoyllysine + CO2 (R04225, EC 1.2.4.4). Catalysed by 2-oxoisovalerate dehydrogenase E1 component subunit alpha: lin1409; 2-oxoisovalerate dehydrogenase E1 component subunit beta: BfmBAB.
  Enzyme N6-(dihydrolipoyl)lysine + NAD+ <=> Enzyme N6-(lipoyl)lysine + NADH + H+ (R07618, EC 1.8.1.4). Catalysed by dihydrolipoyl dehydrogenase: PdhD, lin1408.
  Sinigrin-6-phosphate + H2O <=> Allyl isothiocyanate + Sulfate + D-Glucose 6-phosphate (R13792, EC 3.2.1.86). Catalysed by 6-phospho-beta-glucosidase: lin0017, lin0288, lin0297, lin0344, lin0583, lin0918, lin2904.

[Other genes on the map]
  lin1981: similar to pyruvate phosphate dikinase [K01006; EC 2.7.9.1]
  plsX: similar to plsX protein involved in fatty acid/phospholipid synthesis [K03621; EC 2.3.1.274]

Name of this pathway: Biosynthesis of secondary metabolites - Listeria innocua (serotype 6a)
KEGG pathway lin01110

[Modules complete in this genome]
  Valine/isoleucine biosynthesis, pyruvate => valine / 2-oxobutanoate => isoleucine (M00019)
  Cysteine biosynthesis, serine => cysteine (M00021)
  Shikimate pathway, phosphoenolpyruvate + erythrose-4P => chorismate (M00022)
  Tryptophan biosynthesis, chorismate => tryptophan (M00023)
  C10-C20 isoprenoid biosynthesis, bacteria (M00364)
  Histidine biosynthesis, PRPP => histidine (M00026)
  Menaquinone biosynthesis, chorismate (+ polyprenyl-PP) => menaquinol (M00116)
  Pantothenate biosynthesis, valine/L-aspartate => pantothenate (M00119)
  Threonine biosynthesis, aspartate => homoserine => threonine (M00018)
  Leucine biosynthesis, 2-oxoisovalerate => 2-oxoisocaproate (M00432)
